Cardiolipin Biosynthesis CL(i-12:0/14:0/21:0/21:0) (SMP0231040)

Organism: Homo sapiens
Category: Metabolite Pathway / Metabolic

Reactions among these elements
1. Dihydroxyacetone phosphate + NADH => Glycerol 3-phosphate + NAD; catalysed by Glycerol-3-phosphate dehydrogenase [NAD(+)], cytoplasmic (GPD1)
2. Isododecanoyl-CoA + Glycerol 3-phosphate => Coenzyme A + LysoPA(i-12:0/0:0); catalysed by Glycerol-3-phosphate acyltransferase (GPAM)

Proteins
Glycerol-3-phosphate dehydrogenase [NAD(+)], cytoplasmic (GPD1, P21695); 1-Acyl-sn-glycerol-3-phosphate acyltransferase epsilon (AGPAT5, Q9NUQ2); Phosphatidate cytidylyltransferase 2 (CDS2, O95674); CDP-diacylglycerol--glycerol-3-phosphate 3-phosphatidyltransferase, mitochondrial (PGS1, Q32NB8); Phosphatidylglycerophosphatase and protein-tyrosine phosphatase 1 (PTPMT1, Q8WUK0); Cardiolipin synthase (CRLS1, Q9UJA2); Glycerol-3-phosphate acyltransferase

Genes in the diagram
GPAM

Metabolites
Coenzyme A; Cytidine monophosphate; Cytidine triphosphate; Dihydroxyacetone phosphate; Glycerol 3-phosphate; Hydrogen Ion; Isododecanoyl-CoA; LysoPA(i-12:0/0:0); NAD; NADH; PG(16:0/16:0); Phosphate; Pyrophosphate; Tetradecanoyl-CoA ; Water

Description
Cardiolipin (CL) is an important component of the inner mitochondrial membrane where it constitutes about 20% of the total lipid composition. It is essential for the optimal function of numerous enzymes that are involved in mitochondrial energy metabolism (Wikipedia). Cardiolipin biosynthesis occurs mainly in the mitochondria, but there also exists an alternative synthesis route for CDP-diacylglycerol that takes place in the endoplasmic reticulum. This second route may supplement this pathway. All membrane-localized enzymes are coloured dark green in the image. First, dihydroxyacetone phosphate (or glycerone phosphate) from glycolysis is used by the cytosolic enzyme glycerol-3-phosphate dehydrogenase [NAD(+)] to synthesize sn-glycerol 3-phosphate. Second, the mitochondrial outer membrane enzyme glycerol-3-phosphate acyltransferase esterifies an acyl-group to the sn-1 position of sn-glycerol 3-phosphate to form 1-acyl-sn-glycerol 3-phosphate (lysophosphatidic acid or LPA). Third, the enzyme 1-acyl-sn-glycerol-3-phosphate acyltransferase converts LPA into phosphatidic acid (PA or 1,2-diacyl-sn-glycerol 3-phosphate) by esterifying an acyl-group to the sn-2 position of the glycerol backbone. PA is then transferred to the inner mitochondrial membrane to continue cardiolipin synthesis. Fourth, magnesium-dependent phosphatidate cytidylyltransferase catalyzes the conversion of PA into CDP-diacylglycerol. Fifth, CDP-diacylglycerol--glycerol-3-phosphate 3-phosphatidyltransferase synthesizes phosphatidylglycerophosphate (PGP). Sixth, phosphatidylglycerophosphatase and protein-tyrosine phosphatase dephosphorylates PGP to form phosphatidylglycerol (PG). Last, cardiolipin synthase catalyzes the synthesis of cardiolipin by transferring a phosphatidyl group from a second CDP-diacylglycerol to PG. It requires a divalent metal cation cofactor.

References
PMID 16678169, PMID 21173190, PMID 22409430, PMID 16460752, PMID 24549054, PMID 7772607, PMID 14702039, PMID 17974005